A KEGG organism pathway
Organism: Campylobacter fetus subsp. venerealis cfvi03/293 (Prokaryotes > Bacteria > Campylobacterota > Campylobacter)
Derived from the reference map by orthology, which does not show that the pathway is active here.

Reaction sequence 1 (genes listed for only part of it)
1) L-Aspartate => Iminoaspartate. Reaction R00481 or R07410 or R07407. No gene is listed for this step.
2) Iminoaspartate => Quinolinate. Quinolinate + 2 H2O + Orthophosphate <=> Iminoaspartate + Glycerone phosphate (R04292, EC 2.5.1.72). Catalysed by quinolinate synthase: nadA (CFVI03293_0723).
3) Quinolinate => Nicotinate D-ribonucleotide. Nicotinate D-ribonucleotide + Diphosphate + CO2 <=> Quinolinate + 5-Phospho-alpha-D-ribose 1-diphosphate (R03348, EC 2.4.2.19). Catalysed by nicotinate-nucleotide pyrophosphorylase (carboxylating): nadC (CFVI03293_0928).
4) Nicotinate D-ribonucleotide <=> Deamino-NAD+. ATP + Nicotinate D-ribonucleotide <=> Diphosphate + Deamino-NAD+ (R03005, EC 2.7.7.18). Catalysed by nicotinate-nucleotide adenylyltransferase: nadD (CFVI03293_1469).
5) Deamino-NAD+ => NAD+. ATP + Deamino-NAD+ + Ammonia <=> AMP + Diphosphate + NAD+ (R00189, EC 6.3.1.5). Catalysed by NAD+ synthase: nadE (CFVI03293_1032).

Further reactions
  Succinate semialdehyde => Succinate. Succinate semialdehyde + NAD+ + H2O <=> Succinate + NADH + H+ (R00713, EC 1.2.1.16). Catalysed by succinate-semialdehyde dehydrogenase / glutarate-semialdehyde dehydrogenase: gabD (CFVI03293_0837).
  Succinate semialdehyde => Succinate. Succinate semialdehyde + NADP+ + H2O <=> Succinate + NADPH + H+ (R00714, EC 1.2.1.16, 1.2.1.79). Catalysed by succinate-semialdehyde dehydrogenase / glutarate-semialdehyde dehydrogenase: gabD.
  Nicotinate D-ribonucleotide => Nicotinate D-ribonucleoside. Nicotinate D-ribonucleotide + H2O <=> Nicotinate D-ribonucleoside + Orthophosphate (R03346, EC 3.1.3.5). Catalysed by 5'/3'-nucleotidase: surE (CFVI03293_0324); 5'-nucleotidase / UDP-sugar diphosphatase: ushA (CFVI03293_1773).
  Nicotinamide D-ribonucleotide <=> NAD+. ATP + Nicotinamide D-ribonucleotide <=> Diphosphate + NAD+ (R00137, EC 2.7.7.18). Catalysed by nicotinate-nucleotide adenylyltransferase: nadD.
  NAD+ => NADP+. ATP + NAD+ <=> ADP + NADP+ (R00104, EC 2.7.1.23). Catalysed by NAD+ kinase: ppnK (CFVI03293_1192).
  Nicotinamide D-ribonucleotide <=> Nicotinamide. Nicotinamide D-ribonucleotide + Diphosphate <=> Nicotinamide + 5-Phospho-alpha-D-ribose 1-diphosphate (R01271, EC 2.4.2.12). Catalysed by nicotinamide phosphoribosyltransferase: nadV (CFVI03293_0021).
  Nicotinamide D-ribonucleotide => Nicotinate D-ribonucleotide. Nicotinamide D-ribonucleotide + H2O <=> Nicotinate D-ribonucleotide + Ammonia (R02322, EC 3.5.1.42). Catalysed by nicotinamide-nucleotide amidase: cinA (CFVI03293_0604).
  Nicotinamide D-ribonucleotide => Nicotinamide-beta-riboside. Nicotinamide D-ribonucleotide + H2O <=> Nicotinamide-beta-riboside + Orthophosphate (R02323, EC 3.1.3.5). Catalysed by 5'/3'-nucleotidase: surE; 5'-nucleotidase / UDP-sugar diphosphatase: ushA.

This pathway is Nicotinate and nicotinamide metabolism - Campylobacter fetus subsp. venerealis cfvi03/293.
KEGG pathway cfv00760
Class: Metabolism > Metabolism of cofactors and vitamins
